1206743.4 (emmamglass/ProbioticsAndWomensHealth): Sesquiterpenoid and triterpenoid biosynthesis
Organism: Nocardia veterana NBRC 100344
9 reactions and 7 genes.
The model file names no subsystems; reactions are grouped by the subsystem or pathway that their identifiers have in BiGG, VMH, KEGG or MetaCyc, so a group may be only a fragment of its pathway.
The model names genes by KEGG entries, such as ana:alr4685. These are probably homologs, not this organism's own genes.

- Farnesyldiphosphate => (2R,4aR,8aS)-1,2,3,4,4a,5,6,8a-Octahydro-4a,8-dimethyl-2-(1-methylethenyl)naphthalene + PPi + H+ in the cytosol. (2E,6E)-farnesyl-diphosphate diphosphate-lyase (cyclizing, 5-epi-alpha-selinene-forming) (EC 4.2.3.90), encoded by ana:alr4685.
- Supraene + H2O => 22-Hopanol in the cytosol. squalene mutase (cyclizing) (EC 4.2.1.129), encoded by nno:NONO_c55610 or plh:VT85_20580.
- Supraene => Diploptene in the cytosol. squalene mutase (cyclizing) (EC 5.4.99.17), encoded by nno:NONO_c55610 or plh:VT85_20580.
- Pentalenene + 2 NADPH + 2 O2 + 2 H+ <=> (1R,3aR,5aS,8aR)-1,7,7-trimethyl-1,2,3,3a,5a,6,7,8-octahydrocyclopenta[c]pentalene-4-carbaldehyde + 3 H2O + 2 NADP in the cytosol. Pentalenene,Nadph:Oxygen 13-Oxidoreductase (EC 1.14.13.133), encoded by sma:SAVERM_2999 or ksk:KSE_03600.
- Farnesyldiphosphate <=> PPi + H+ + (+)-(E)-beta-caryophyllene in the cytosol. (2E,6E)-Farnesyl-Diphosphate Diphosphate-Lyase [Cyclizing, (+)-Beta-Caryophyllene-Forming] (EC 4.2.3.89), encoded by sfi:SFUL_5260.
- (+)-(E)-beta-caryophyllene + H2O <=> (+)-Caryolan-1-ol in the cytosol. (+)-beta-caryophyllene hydrolase [cyclizing, (+)-caryolan-1-ol-forming] (EC 3.7.1.15, 4.2.1.138), encoded by sfi:SFUL_5260.
- H2O + Farnesyldiphosphate => Germacradienol + PPi + H+ in the cytosol. 2-Trans,6-Trans-Farnesyl-Diphosphate Diphosphate-Lyase [(1E,4S,5E,7R)-Germacra-1(10),5-Dien-11-Ol-Forming] (EC 4.2.3.22), encoded by spun:BFF78_10710.
- Germacradienol + H2O <=> Geosmin + Acetone in the cytosol. Germacradienol Geosmin-Lyase (Acetone Forming) (EC 4.1.99.16), encoded by spun:BFF78_10710.
- Farnesyldiphosphate => (-)-Germacrene D + PPi + H+ in the cytosol. 2-Trans,6-Trans-Farnesyl-Diphosphate Diphosphate-Lyase [(-)-Germacrene D-Forming] (EC 4.2.3.75), encoded by spun:BFF78_10710.